Phenylalanine metabolism in an organism or community that the file does not name
Subsystem of BF_LR (itsamit/BovineGut), a genome-scale metabolic model of an organism or community that the file does not name. It holds 7 reactions and 9 genes.
The model file names no subsystems; reactions are grouped by the subsystem or pathway that their identifiers have in BiGG, VMH, KEGG or MetaCyc, so a group may be only a fragment of its pathway.

1. 2 Hydroxy 6 oxonona 2 4 diene 1 9 dioate succinylhydrolase (rxn01895_c0bf), EC 3.7.1.-, 3.7.1.14
   2-Hydroxy-6-oxonona-2,4-diene-1,9-dioate + H2O => Succinate + H+ + Oxopent-4-enoate  (c0bf)
   Genes: fig|6666666.1032887.peg.2174

2. 2-hydroxy-6-ketononotrienedioate hydrolase (rxn04604_c0bf), EC 3.7.1.-, 3.7.1.14
   2-Hydroxy-6-ketononatrienedioate + H2O => H+ + Fumarate + Oxopent-4-enoate  (c0bf)
   Genes: fig|6666666.1032887.peg.2174

3. L-Phenylalanine:2-oxoglutarate aminotransferase (rxn00493_c0bf), EC 2.6.1.1, 2.6.1.5, 2.6.1.57
   2-Oxoglutarate + L-Phenylalanine <=> L-Glutamate + Phenylpyruvate  (c0bf)
   Genes: fig|6666666.1032887.peg.4031 or (unknown gene and (fig|6666666.1032887.peg.1910 or fig|6666666.1032887.peg.3598))

4. L-Phenylalanine,tetrahydrobiopterin:oxygen oxidoreductase (4-hydroxylating) (rxn01315_c0bf), EC 1.14.16.1
   Tetrahydrobiopterin + O2 + L-Phenylalanine => Dihydrobiopterin + H2O + L-Tyrosine  (c0bf)

5. 2-phenylacetamide amidohydrolase (rxn01843_c0lr), EC 3.5.1.4
   2-Phenylacetamide + H2O + H+ <=> PACT + NH3  (c0lr)
   Genes: fig|6666666.1104740.peg.418

6. acetaldehyde:NAD+ oxidoreductase (CoA-acetylating) (rxn00171_c0lr), EC 1.2.1.10
   NAD + CoA + Acetaldehyde <=> NADH + Acetyl-CoA + H+  (c0lr)
   Genes: fig|6666666.1104740.peg.1532 or fig|6666666.1104740.peg.1872

7. L-Phenylalanine:2-oxoglutarate aminotransferase (rxn00493_c0lr), EC 2.6.1.1, 2.6.1.5, 2.6.1.57
   2-Oxoglutarate + L-Phenylalanine <=> Phenylpyruvate + L-Glutamate  (c0lr)
   Genes: fig|6666666.1104740.peg.1317 or ((fig|6666666.1104740.peg.2019) and unknown gene)